Lactobacillus casei strain GCRL 163 (Tjmoutinho/Lactobacillus): Chloroalkane and chloroalkene degradation
Organism: Lacticaseibacillus casei
3 reactions and 3 genes.
The model file names no subsystems; reactions are grouped by the subsystem or pathway that their identifiers have in BiGG, VMH, KEGG or MetaCyc, so a group may be only a fragment of its pathway.

reaction | equation | compartment | EC | gene rule | PMID
rxn14054_c: trans-3-Chloro-2-propene-1-ol:NAD+ oxidoreductase | NAD + trans-3-Chloro-2-propene-1-ol <=> NADH + H+ + 3-Chloroallyl aldehyde | cytosol | 1.1.1.1 | 1582__SBML_DOTXSBML_DOT__peg_._1652 or 1582__SBML_DOTXSBML_DOT__peg_._2132 | -
rxn14089_c: cis-3-Chloro-2-propene-1-ol:NAD+ oxidoreductase | NAD + cis-3-Chloro-2-propene-1-ol <=> NADH + H+ + cis-3-Chloroallyl aldehyde | cytosol | 1.1.1.1 | 1582__SBML_DOTXSBML_DOT__peg_._1652 or 1582__SBML_DOTXSBML_DOT__peg_._2132 | -
rxn00428_c: dichloromethane chloride-lyase (adding H2O; chloride-hydrolysing; formaldehyde-forming) | H2O + Dichloromethane <=> Formaldehyde + 2 H+ + 2 Cl- | cytosol | 4.5.1.3 | 1582__SBML_DOTXSBML_DOT__peg_._2036 | -